Cardiolipin Biosynthesis CL(11:0/a-17:0/i-21:0/25:0) (SMP0186576)

Organism: Homo sapiens
Category: Metabolite Pathway / Metabolic

Summary:
Cardiolipin (CL) is an important component of the inner mitochondrial membrane where it constitutes about 20% of the total lipid composition. It is essential for the optimal function of numerous enzymes that are involved in mitochondrial energy metabolism (Wikipedia). Cardiolipin biosynthesis occurs mainly in the mitochondria, but there also exists an alternative synthesis route for CDP-diacylglycerol that takes place in the endoplasmic reticulum. This second route may supplement this pathway. All membrane-localized enzymes are coloured dark green in the image. First, dihydroxyacetone phosphate (or glycerone phosphate) from glycolysis is used by the cytosolic enzyme glycerol-3-phosphate dehydrogenase [NAD(+)] to synthesize sn-glycerol 3-phosphate. Second, the mitochondrial outer membrane enzyme glycerol-3-phosphate acyltransferase esterifies an acyl-group to the sn-1 position of sn-glycerol 3-phosphate to form 1-acyl-sn-glycerol 3-phosphate (lysophosphatidic acid or LPA). Third, the enzyme 1-acyl-sn-glycerol-3-phosphate acyltransferase converts LPA into phosphatidic acid (PA or 1,2-diacyl-sn-glycerol 3-phosphate) by esterifying an acyl-group to the sn-2 position of the glycerol backbone. PA is then transferred to the inner mitochondrial membrane to continue cardiolipin synthesis. Fourth, magnesium-dependent phosphatidate cytidylyltransferase catalyzes the conversion of PA into CDP-diacylglycerol. Fifth, CDP-diacylglycerol--glycerol-3-phosphate 3-phosphatidyltransferase synthesizes phosphatidylglycerophosphate (PGP). Sixth, phosphatidylglycerophosphatase and protein-tyrosine phosphatase dephosphorylates PGP to form phosphatidylglycerol (PG). Last, cardiolipin synthase catalyzes the synthesis of cardiolipin by transferring a phosphatidyl group from a second CDP-diacylglycerol to PG. It requires a divalent metal cation cofactor.

References:
PMID 16678169, PMID 21173190, PMID 22409430, PMID 16460752, PMID 24549054, PMID 7772607, PMID 14702039, PMID 17974005